One subsystem of EMBL GEMs Butyrivibrio crossotus DSM 2876, a genome-scale metabolic model of Butyrivibrio crossotus DSM 2876: 13 reactions and 10 genes.
The model file names no subsystems; reactions are grouped by the subsystem or pathway that their identifiers have in BiGG, VMH, KEGG or MetaCyc, so a group may be only a fragment of its pathway.

1. Homoserine O trans acetylase, EC 2.3.1.31
   Acetyl-CoA + L-Homoserine <=> Coenzyme A + O Acetyl L homoserine  (cytosol)
   Genes: NQ527_RS10405 or metA

2. O acetylhomoserine  thiol  lyase, EC 2.5.1.49
   Hydrogen sulfide + O Acetyl L homoserine => Acetate + H+ + L-Homocysteine  (cytosol)
   Genes: NQ527_RS08420 or NQ527_RS10405

3. Adenosylhomocysteinase, EC 3.3.1.1
   S-Adenosyl-L-homocysteine + H2O <=> Adenosine + L-Homocysteine  (cytosol)

4. Cystathionine beta synthase, EC 4.2.1.22
   L-Homocysteine + L-Serine => L-Cystathionine + H2O  (cytosol)
   Genes: NQ527_RS03160

5. Cystathionine b-lyase, EC 4.4.1.8
   L-Cystathionine + H2O => L-Homocysteine + Ammonium + Pyruvate  (cytosol)
   Genes: WP_005600966.1

6. Methionine synthase, EC 2.1.1.13
   5-Methyltetrahydrofolate + L-Homocysteine => H+ + L-Methionine + 5,6,7,8-Tetrahydrofolate  (cytosol)
   Genes: NQ527_RS11775 or NQ527_RS03535

7. Methionine adenosyltransferase, EC 2.5.1.6
   ATP + H2O + L-Methionine => S-Adenosyl-L-methionine + Phosphate + Diphosphate  (cytosol)
   Genes: metK

8. Cytosine 5 methyltransferase, EC 2.1.1.37
   S-Adenosyl-L-methionine + Cytosine <=> S-Adenosyl-L-homocysteine + H+ + 5-Methylcytosine  (cytosol)

9. S-adenosylhomocysteine nucleosidase, EC 3.2.2.9
   S-Adenosyl-L-homocysteine + H2O => Adenine + S-Ribosyl-L-homocysteine  (cytosol)
   Genes: NQ527_RS00275

10. S-ribosylhomocysteine cleavage enzyme, EC 4.4.1.21
   S-Ribosyl-L-homocysteine => 4,5-dihydroxy-2,3-pentanedione + L-Homocysteine  (cytosol)
   Genes: NQ527_RS02045

11. 4,5-dihydroxy-2,3-pentanedione cyclization (spontaneous)
   4,5-dihydroxy-2,3-pentanedione => H2O + 4-hydroxy-5-methyl-3(2H)-furanone  (cytosol)
   Genes: none (spontaneous)

12. Homoserine O-succinyltransferase, EC 2.3.1.46
   L-Homoserine + Succinyl-CoA => Coenzyme A + O-Succinyl-L-homoserine  (cytosol)
   Genes: metA

13. O-succinylhomoserine lyase (H2S), EC 2.5.1.48
   Hydrogen sulfide + O-Succinyl-L-homoserine => H+ + L-Homocysteine + Succinate  (cytosol)
   Genes: NQ527_RS10405

Subsystem: Methionine Metabolism